One subsystem of 1055531.3 (emmamglass/PATHGENN), a genome-scale metabolic model of Helicobacter pylori Aklavik117: 14 reactions and 11 genes.
The model file names no subsystems; reactions are grouped by the subsystem or pathway that their identifiers have in BiGG, VMH, KEGG or MetaCyc, so a group may be only a fragment of its pathway.
Gene identifiers with a prefix, such as hpya:HPAKL117_01615, appear to be sequence matches in KEGG and can belong to other species.

- UDP-2,4-bis(acetamido)-2,4,6-trideoxy-beta-L-altropyranose + H2O <-> 2,4-Bis(acetamido)-2,4,6-trideoxy-beta-L-altropyranose + UDP in the cytosol. UDP-2,4-bis(acetamido)-2,4,6-trideoxy-beta-L-altropyranose hydrolase (EC 3.6.1.57), encoded by hpya:HPAKL117_01615.
- H2O + Phosphoenolpyruvate + 2,4-Bis(acetamido)-2,4,6-trideoxy-beta-L-altropyranose -> 5,7-Bis(acetylamino)-3,5,7,9-tetradeoxy-L-glycero-alpha-L-manno-2-nonulopyranosonic acid + Phosphate in the cytosol. phosphoenolpyruvate:2,4-bis(acetylamino)-2,4,6-trideoxy-beta-L-altropyranose transferase (phosphate-hydrolysing, 2,7-acetylamino-transfering, 2-carboxy-2-oxoethyl-forming) (EC 2.5.1.97), encoded by hpya:HPAKL117_00890.
- CTP + 5,7-Bis(acetylamino)-3,5,7,9-tetradeoxy-L-glycero-alpha-L-manno-2-nonulopyranosonic acid -> CMP-5,7-diacetamido-3,5,7,9-tetradeoxy-L-glycero-alpha-L-manno-non-2-ulopyranosonate + PPi + H+ in the cytosol. CTP:pseudaminate cytidylyltransferase (EC 2.7.7.81), encoded by hpya:HPAKL117_01610.
- D-Glucosamine phosphate <-> D-Glucosamine1-phosphate in the cytosol. Phosphoglucosamine Mutase (EC 5.4.2.10), encoded by hpya:HPAKL117_00365.
- Acetyl-CoA + D-Glucosamine1-phosphate -> CoA + H+ + N-Acetyl-D-glucosamine1-phosphate in the cytosol. Glucosamine-1-Phosphate N-Acetyltransferase (EC 2.3.1.157), encoded by hpya:HPAKL117_03230.
- N-Acetyl-D-glucosamine1-phosphate + UTP <-> PPi + UDP-N-acetylglucosamine in the cytosol. Udp-N-Acetylglucosamine Diphosphorylase (EC 2.7.7.23), encoded by hpya:HPAKL117_03230.
- UDP-N-acetylglucosamine + Phosphoenolpyruvate -> UDP-N-acetylglucosamine enolpyruvate + Phosphate in the cytosol. Phosphoenolpyruvate:Udp-N-Acetyl-D-Glucosamine 1-Carboxyvinyl-Transferase (EC 2.5.1.7), encoded by hpya:HPAKL117_03070.
- NADP + UDP-MurNAc <-> NADPH + H+ + UDP-N-acetylglucosamine enolpyruvate in the cytosol. UDP-N-acetylmuramate:NADP+ oxidoreductase (EC 1.1.1.158, 1.3.1.98), encoded by hpya:HPAKL117_06785.
- UDP-MurNAc + NAD <-> NADH + H+ + UDP-N-acetylglucosamine enolpyruvate in the cytosol. UDP-N-acetylmuramate:NADP+ oxidoreductase (EC 1.1.1.158, 1.3.1.98), encoded by hpya:HPAKL117_06785.
- UDP-N-acetylglucosamine -> UDP-2-acetamido-2,6-dideoxy-beta-L-arabino-4-hexulose + H2O in the cytosol. Udp-N-Acetylglucosamine Hydro-Lyase (Inverting; Udp-2-Acetamido-2,6-Dideoxy-Beta-L-Arabino-Hexos-4-Ulose-Forming) (EC 4.2.1.115), encoded by hpc:HPPC_04255.
- UDP-2-acetamido-4-amino-2,4,6-trideoxy-beta-L-altrose + 2-Oxoglutarate <-> L-Glutamate + UDP-2-acetamido-2,6-dideoxy-beta-L-arabino-4-hexulose in the cytosol. Udp-4-Amino-4,6-Dideoxy-N-Acetyl-Beta-L-Altrosamine:2-Oxoglutarate Aminotransferase (EC 2.6.1.92), encoded by hpya:HPAKL117_05090.
- Chitobiose + H2O <-> 2 N-Acetyl-beta-D-glucosamine in the cytosol. chitobiose N-acetylglucosaminohydrolase (EC 3.2.1.52), encoded by gdj:Gdia_1396.
- 5-acetamido-3,5-dideoxy-D-glycero-beta-D-galacto-non-2-ulopyranosonate + CTP -> CMP-N-acetylneuraminate + PPi + H+ in the cytosol. CTP:N-acetylneuraminate cytidylyltransferase (EC 2.7.7.43), encoded by cji:CJSA_1085.
- NeuNGc + CTP -> CMP-NeuNGc + PPi + H+ in the cytosol. Ctp:N-Glycoloylneuraminate Cytidylyltransferase (EC 2.7.7.43), encoded by cji:CJSA_1085.

Genes: hpya:HPAKL117_01615, hpya:HPAKL117_03070, hpya:HPAKL117_00365, hpc:HPPC_04255, hpya:HPAKL117_06785, gdj:Gdia_1396, hpya:HPAKL117_03230, cji:CJSA_1085, hpya:HPAKL117_05090, hpya:HPAKL117_00890, hpya:HPAKL117_01610

Subsystem: Amino sugar and nucleotide sugar metabolism